dTDP-L-megosamine biosynthesis in an organism or community that the file does not name
Subsystem of BY (cumbof/muODE), a genome-scale metabolic model of an organism or community that the file does not name. It holds 4 reactions and 3 genes.

1. dTTP:alpha-D-glucose-1-phosphate thymidylyltransferase, EC 2.7.7.24
   Glucose-1-phosphate + TTP ⇌ PPi + dTDPglucose  (cytosol)
   Genes: CM170637_1_4892

2. dTDPglucose 4,6-hydro-lyase, EC 4.2.1.46
   dTDPglucose → H2O + dTDP-4-oxo-6-deoxy-D-glucose  (cytosol)
   Genes: CM170637_1_4891

3. 4,6-Dideoxy-4-oxo-dTDP-D-glucose 2,3-hydro-lyase (dTDP-3,4-dioxo-2,6-dideoxy-D-glucose-forming), EC 4.2.1.159
   dTDP-4-oxo-6-deoxy-D-glucose → H2O + dTDP-3,4-dioxo-2,6-dideoxy-D-glucose  (cytosol)
   Genes: CM170637_1_4063

4. rxn04290, EC 4.2.1.159
   dTDP-4-oxo-6-deoxy-D-glucose → H2O + H+ + dTDP 1-ester with (6R)-5,6-dihydro-4-hydroxy-6-methyl-5-oxo-2H-pyran  (cytosol)
   Genes: CM170637_1_4063

Genes: CM170637_1_4892, CM170637_1_4891, CM170637_1_4063